A KEGG organism pathway
Organism: Devosia sp. D6-9 (Prokaryotes > Bacteria > Alphaproteobacteria > Devosia)
Genes are placed on KEGG's reference pathway by orthology. The organism may not use every step.
Only part of this genome's gene assignments is listed here.

Reaction sequence 1 (genes listed for only part of it)
1. Malonyl-[acyl-carrier protein] => Malonyl-[acp] methyl ester. Reaction R09543.
2. Malonyl-[acp] methyl ester => 3-Ketoglutaryl-[acp] methyl ester. Malonyl-[acp] methyl ester + Malonyl-[acyl-carrier protein] <=> 3-Ketoglutaryl-[acp] methyl ester + CO2 + Acyl-carrier protein (R10115, EC 2.3.1.179, 2.3.1.41). Catalysed by 3-oxoacyl-[acyl-carrier-protein] synthase I: fabB (GHV40_00050); 3-oxoacyl-[acyl-carrier-protein] synthase II: fabF (GHV40_08475), fabF (GHV40_13825).
3. 3-Ketoglutaryl-[acp] methyl ester => 3-Hydroxyglutaryl-[acp] methyl ester. 3-Ketoglutaryl-[acp] methyl ester + NADPH + H+ <=> 3-Hydroxyglutaryl-[acp] methyl ester + NADP+ (R10116, EC 1.1.1.100). Catalysed by 3-oxoacyl-[acyl-carrier protein] reductase: GHV40_15060.
4. 3-Hydroxyglutaryl-[acp] methyl ester => Enoylglutaryl-[acp] methyl ester. 3-Hydroxyglutaryl-[acp] methyl ester <=> Enoylglutaryl-[acp] methyl ester + H2O (R10117, EC 4.2.1.59). Catalysed by 3-hydroxyacyl-[acyl-carrier-protein] dehydratase: fabZ (GHV40_12565).
5. Enoylglutaryl-[acp] methyl ester => Glutaryl-[acp] methyl ester. Enoylglutaryl-[acp] methyl ester + NADPH + H+ <=> Glutaryl-[acp] methyl ester + NADP+ (R10118, EC 1.3.1.10). Catalysed by enoyl-[acyl-carrier protein] reductase I: fabI (GHV40_18285).
6. Glutaryl-[acp] methyl ester => 3-Ketopimeloyl-[acp] methyl ester. Glutaryl-[acp] methyl ester + Malonyl-[acyl-carrier protein] <=> 3-Ketopimeloyl-[acp] methyl ester + CO2 + Acyl-carrier protein (R10119, EC 2.3.1.179, 2.3.1.41). Catalysed by 3-oxoacyl-[acyl-carrier-protein] synthase I: fabB; 3-oxoacyl-[acyl-carrier-protein] synthase II: fabF.
7. 3-Ketopimeloyl-[acp] methyl ester => 3-Hydroxypimeloyl-[acp] methyl ester. 3-Ketopimeloyl-[acp] methyl ester + NADPH + H+ <=> 3-Hydroxypimeloyl-[acp] methyl ester + NADP+ (R10120, EC 1.1.1.100). Catalysed by 3-oxoacyl-[acyl-carrier protein] reductase: GHV40_15060.
8. 3-Hydroxypimeloyl-[acp] methyl ester => Enoylpimeloyl-[acp] methyl ester. 3-Hydroxypimeloyl-[acp] methyl ester <=> Enoylpimeloyl-[acp] methyl ester + H2O (R10121, EC 4.2.1.59). Catalysed by 3-hydroxyacyl-[acyl-carrier-protein] dehydratase: fabZ.
9. Enoylpimeloyl-[acp] methyl ester => Pimeloyl-[acyl-carrier protein] methyl ester. Enoylpimeloyl-[acp] methyl ester + NADPH + H+ <=> Pimeloyl-[acyl-carrier protein] methyl ester + NADP+ (R10122, EC 1.3.1.10). Catalysed by enoyl-[acyl-carrier protein] reductase I: fabI.
10. Pimeloyl-[acyl-carrier protein] methyl ester => Pimeloyl-[acyl-carrier protein]. Reaction R09725.

Name of this pathway: Biotin metabolism - Devosia sp. D6-9
KEGG pathway devd00780
Class: Metabolism > Metabolism of cofactors and vitamins
